One subsystem of KBase model GCF_001025155.1, a genome-scale metabolic model of Bifidobacterium angulatum DSM 20098 = JCM 7096: 12 reactions and 16 genes.
The model file names no subsystems; reactions are grouped by the subsystem or pathway that their identifiers have in BiGG, VMH, KEGG or MetaCyc, so a group may be only a fragment of its pathway.

- H2O + O2 + L-Aspartate => NH3 + H2O2 + Oxaloacetate in the cytosol. L-Aspartic acid:oxygen oxidoreductase (deaminating) (EC 1.4.3.16, 1.4.3.2), encoded by BBAG_RS02965. KEGG R00357.
- 2-Oxoglutarate + L-Aspartate <=> L-Glutamate + Oxaloacetate in the cytosol. L-Aspartate:2-oxoglutarate aminotransferase (EC 2.6.1.1), encoded by BBAG_RS07115 and BBAG_RS00705 and BBAG_RS03795 and BBAG_RS06215 and BBAG_RS02000. KEGG R00355.
- L-Glutamine + D-fructose-6-phosphate <=> L-Glutamate + D-Glucosamine phosphate in the cytosol. L-glutamine:D-fructose-6-phosphate isomerase (deaminating) (EC 2.6.1.16), encoded by glmS. KEGG R00768.
- ATP + NH3 + L-Glutamate => ADP + Phosphate + L-Glutamine + H+ in the cytosol. L-Glutamate:ammonia ligase (ADP-forming) (EC 6.3.1.2), encoded by glnA and glnA. KEGG R00253.
- H2O + L-Glutamine => NH3 + L-Glutamate in the cytosol. L-Glutamine amidohydrolase (EC 3.5.1.2, 3.5.1.38, 6.3.5.4), encoded by BBAG_RS03375. KEGG R00256.
- H2O + NADP + L-Glutamate <=> NADPH + NH3 + 2-Oxoglutarate + H+ in the cytosol. L-Glutamate:NADP+ oxidoreductase (deaminating) (EC 1.4.1.3, 1.4.1.4), encoded by gdhA. KEGG R00248.
- NADP + 2 L-Glutamate <=> NADPH + 2-Oxoglutarate + L-Glutamine + H+ in the cytosol. L-Glutamate:NADP+ oxidoreductase (transaminating) (EC 1.4.1.13), encoded by gltB and BBAG_RS04005. KEGG R00114.
- L-Glutamate + H+ => CO2 + GABA in the cytosol. L-glutamate 1-carboxy-lyase (4-aminobutanoate-forming) (EC 4.1.1.15), encoded by BBAG_RS02475. KEGG R00261.
- ATP + L-Aspartate + Citrulline <=> PPi + AMP + 2 H+ + L-Argininosuccinate in the cytosol. L-Citrulline:L-aspartate ligase (AMP-forming) (EC 6.3.4.5), encoded by BBAG_RS05560. KEGG R01954.
- L-Argininosuccinate <=> L-Arginine + Fumarate in the cytosol. 2-(Nomega-L-arginino)succinate arginine-lyase (fumarate-forming) (EC 4.3.2.1), encoded by argH. KEGG R01086.
- L-Aspartate <=> NH3 + Fumarate in the cytosol. L-Aspartate ammonia-lyase (EC 3.5.1.38, 4.3.1.1), encoded by BBAG_RS00915. KEGG R00490.
- ATP + NH3 + L-Aspartate => PPi + AMP + 2 H+ + L-Asparagine in the cytosol. L-Aspartate:ammonia ligase (AMP-forming) (EC 6.3.1.1, 6.3.5.4), no gene assigned. KEGG R00483.

Subsystem: Alanine, aspartate and glutamate metabolism